KBase model GCF_001028625.1: Streptomycin biosynthesis
Organism: Pelagerythrobacter marensis
6 reactions and 3 genes.
The model file names no subsystems; reactions are grouped by the subsystem or pathway that their identifiers have in BiGG, VMH, KEGG or MetaCyc, so a group may be only a fragment of its pathway.

- H2O + Inositol 3-phosphate → Phosphate + L-Inositol in the cytosol. 1D-myo-Inositol 3-phosphate phosphohydrolase (EC 3.1.3.25), encoded by AM2010_RS05255 and AM2010_RS05430.
- ATP + D-Glucose ⇌ ADP + H+ + D-glucose-6-phosphate in the cytosol. ATP:D-glucose 6-phosphotransferase (EC 2.7.1.1, 2.7.1.2), encoded by AM2010_RS01290.
- Glucose-1-phosphate + TTP → PPi + dTDPglucose in the cytosol. dTTP:alpha-D-glucose-1-phosphate thymidylyltransferase (EC 2.7.7.24), no gene assigned.
- dTDPglucose → H2O + dTDP-4-oxo-6-deoxy-D-glucose in the cytosol. dTDPglucose 4,6-hydro-lyase (EC 4.2.1.46), no gene assigned.
- dTDP-4-oxo-6-deoxy-D-glucose → dTDP-4-oxo-L-rhamnose in the cytosol. dTDP-4-dehydro-6-deoxy-D-glucose 3,5-epimerase (EC 5.1.3.13), no gene assigned.
- NADPH + H+ + dTDP-4-oxo-L-rhamnose → NADP + dTDP-rhamnose in the cytosol. dTDP-6-deoxy-L-mannose:NADP+ 4-oxidoreductase (EC 1.1.1.133), no gene assigned.